One subsystem of 2014_09_30_model_FIRST_GENERAL (marichards/methanococcus), a genome-scale metabolic model of an organism or community that the file does not name: 5 reactions and 6 genes.
The model file names no subsystems; reactions are grouped by the subsystem or pathway that their identifiers have in BiGG, VMH, KEGG or MetaCyc, so a group may be only a fragment of its pathway.

- Sedoheptulose7-phosphate + Glyceraldehyde3-phosphate ⇌ D-Xylulose5-phosphate + ribose-5-phosphate in the cytosol. Sedoheptulose-7-phosphate:D-glyceraldehyde-3-phosphate (EC 2.2.1.1), encoded by mmp1113 or mmp1115.
- D-Ribulose5-phosphate ⇌ D-Xylulose5-phosphate in the cytosol. D-Ribulose-5-phosphate 3-epimerase (EC 5.1.3.1), encoded by mmp1114.
- ATP + ribose-5-phosphate ⇌ AMP + PRPP in the cytosol. ATP:D-ribose-5-phosphate pyrophosphotransferase (EC 2.7.6.1), encoded by mmp0410.
- ribose-5-phosphate ⇌ D-Ribulose5-phosphate in the cytosol. D-Ribose-5-phosphate ketol-isomerase (EC 5.3.1.6), encoded by mmp1189.
- Sedoheptulose7-phosphate + Glyceraldehyde3-phosphate ⇌ D-fructose-6-phosphate + D-Erythrose4-phosphate in the cytosol. Sedoheptulose-7-phosphate:D-glyceraldehyde-3-phosphate (EC 2.2.1.2), encoded by mmp1308.

Subsystem: Pentose phosphate pathway